Nucleotide Interconversion in Helicobacter pylori 26695
Subsystem of iIT341 (areias03/tmCOM), a genome-scale metabolic model of Helicobacter pylori 26695. It holds 17 reactions and 9 genes.

reaction | equation | compartment | EC | gene rule | PMID
PUNP6: purine-nucleoside phosphorylase (Deoxyinosine) | Deoxyinosine + Phosphate ⇌ Hypoxanthine + 2-Deoxy-D-ribose 1-phosphate | cytosol | 2.4.2.1 | HP1178 | -
PPM2: phosphopentomutase 2 (deoxyribose) | 2-Deoxy-D-ribose 1-phosphate ⇌ 2-Deoxy-D-ribose 5-phosphate | cytosol | 5.4.2.7 | HP1179 | -
DURIPP: deoxyuridine phosphorylase | Deoxyuridine + Phosphate ⇌ Uracil + 2-Deoxy-D-ribose 1-phosphate | cytosol | 2.4.2.1, 2.4.2.2, 2.4.2.3 | HP1178 | -
UPPRT: uracil phosphoribosyltransferase | Uracil + 5-Phospho-alpha-D-ribose 1-diphosphate → Diphosphate + UMP | cytosol | 2.4.2.9 | - | -
PUNP5: purine-nucleoside phosphorylase (Inosine) | Inosine + Phosphate ⇌ Hypoxanthine + alpha-D-Ribose 1-phosphate | cytosol | 2.4.2.1 | HP1178 | -
PPM: phosphopentomutase | alpha-D-Ribose 1-phosphate ⇌ alpha-D-Ribose 5-phosphate | cytosol | 5.4.2.7 | HP1179 | -
GMPR: GMP reductase | 2 H+ + NADPH + GMP → NADP+ + Ammonium + IMP | cytosol | 1.7.1.7 | HP0854 | -
DADK: deoxyadenylate kinase | ATP + dAMP ⇌ dADP + ADP | cytosol | 2.7.4.11 | HP0618 | -
CYTK1: cytidylate kinase (CMP) | ATP + CMP ⇌ ADP + CDP | cytosol | 2.7.4.14 | - | -
NDPK3: nucleoside-diphosphate kinase (ATP:CDP) | ATP + CDP ⇌ CTP + ADP | cytosol | 2.7.4.6 | HP0198 | -
DCTPD2: dCTP deaminase | H+ + CTP + H2O → UTP + Ammonium | cytosol | 3.5.4.13 | HP0372 | -
DCTPD: dCTP deaminase | H+ + dCTP + H2O → dUTP + Ammonium | cytosol | 3.5.4.13 | HP0372 | -
DGK1: deoxyguanylate kinase (dGMP:ATP) | dGMP + ATP ⇌ dGDP + ADP | cytosol | 2.7.4.8 | HP0321 | -
TMDK1: thymidine kinase (ATP:thymidine) | Thymidine + ATP → H+ + ADP + dTMP | cytosol | 2.7.1.21 | HP1474 | -
DTMPK: dTMP kinase | ATP + dTMP ⇌ dTDP + ADP | cytosol | 2.7.4.9 | HP1474 | -
DURIK1: deoxyuridine kinase (ATP:Deoxyuridine) | ATP + Deoxyuridine → H+ + dUMP + ADP | cytosol | 2.7.1.145, 2.7.1.21 | - | -
TMDSf: thymidylate synthase  (Flavin-dependent) | dUMP + Reduced FMN + 5,10-Methylenetetrahydrofolate → FMN + 5,6,7,8-Tetrahydrofolate + dTMP | cytosol | 2.1.1.45 | HP1533 | -